A KEGG organism pathway
Organism: Arcanobacterium pinnipediorum (Prokaryotes > Bacteria > Actinomycetota > Arcanobacterium)
Genes are placed on KEGG's reference pathway by orthology. The organism may not use every step.

## Reaction sequence 1
1. Acetyl-CoA <=> Acetyl phosphate. Acetyl-CoA + Orthophosphate <=> CoA + Acetyl phosphate (R00230, EC 2.3.1.8). Catalysed by phosphate acetyltransferase: pta (NG665_06515).
2. Acetyl phosphate <=> Acetate. ATP + Acetate <=> ADP + Acetyl phosphate (R00315, EC 2.7.2.1). Catalysed by acetate kinase: NG665_06520.

## Reaction sequence 2 (genes listed for only part of it)
1. CO2 + D-Ribulose 1,5-bisphosphate <=> 3-Phospho-D-glycerate. Reaction R00024. No gene is listed for this step.
2. 3-Phospho-D-glycerate <=> 3-Phospho-D-glyceroyl phosphate. ATP + 3-Phospho-D-glycerate <=> ADP + 3-Phospho-D-glyceroyl phosphate (R01512, EC 2.7.2.3). Catalysed by phosphoglycerate kinase: NG665_04435.
3. 3-Phospho-D-glyceroyl phosphate <=> D-Glyceraldehyde 3-phosphate. D-Glyceraldehyde 3-phosphate + Orthophosphate + NAD+ <=> 3-Phospho-D-glyceroyl phosphate + NADH + H+ (R01061, EC 1.2.1.12). Catalysed by glyceraldehyde 3-phosphate dehydrogenase (phosphorylating): gap (NG665_04440).
4. D-Glyceraldehyde 3-phosphate <=> Glycerone phosphate (R01015, EC 5.3.1.1). Catalysed by triosephosphate isomerase (TIM): tpiA (NG665_04430).
5. D-Glyceraldehyde 3-phosphate + Glycerone phosphate <=> D-Fructose 1,6-bisphosphate. D-Fructose 1,6-bisphosphate <=> Glycerone phosphate + D-Glyceraldehyde 3-phosphate (R01068, EC 4.1.2.13). Catalysed by fructose-bisphosphate aldolase, class II: fbaA (NG665_00810).
6. D-Fructose 1,6-bisphosphate <=> D-Fructose 6-phosphate. Reaction R00762. No gene is listed for this step.
7. D-Fructose 6-phosphate + D-Glyceraldehyde 3-phosphate <=> D-Erythrose 4-phosphate + D-Xylulose 5-phosphate (R01067, EC 2.2.1.1). Catalysed by transketolase: tkt (NG665_04420).
8. D-Erythrose 4-phosphate + Glycerone phosphate <=> Sedoheptulose 1,7-bisphosphate. Sedoheptulose 1,7-bisphosphate <=> Glycerone phosphate + D-Erythrose 4-phosphate (R01829, EC 4.1.2.13). Catalysed by fructose-bisphosphate aldolase, class II: fbaA.
9. From the product of step 7: D-Erythrose 4-phosphate + D-Fructose 6-phosphate <=> Sedoheptulose 7-phosphate + D-Glyceraldehyde 3-phosphate. Reaction R08575. No gene is listed for this step.
10. From the product of step 8: Sedoheptulose 1,7-bisphosphate <=> Sedoheptulose 7-phosphate. Reaction R01845. No gene is listed for this step.
11. Sedoheptulose 7-phosphate + D-Glyceraldehyde 3-phosphate <=> D-Ribose 5-phosphate + D-Xylulose 5-phosphate (R01641, EC 2.2.1.1). Catalysed by transketolase: tkt.
12. D-Ribose 5-phosphate <=> D-Ribulose 5-phosphate (R01056, EC 5.3.1.6). Catalysed by ribose 5-phosphate isomerase B: NG665_02200.
13. From the product of step 11: D-Xylulose 5-phosphate <=> D-Ribulose 5-phosphate. D-Ribulose 5-phosphate <=> D-Xylulose 5-phosphate (R01529, EC 5.1.3.1). Catalysed by ribulose-phosphate 3-epimerase: rpe (NG665_04300).
14. D-Ribulose 5-phosphate <=> D-Ribulose 1,5-bisphosphate. Reaction R01523. No gene is listed for this step.

## Reaction sequence 3 (genes listed for only part of it)
1. Acetyl-CoA <=> Pyruvate. Reaction R01196 or R10866. No gene is listed for this step.
2. Pyruvate <=> Phosphoenolpyruvate. ATP + Pyruvate + Orthophosphate <=> AMP + Phosphoenolpyruvate + Diphosphate (R00206, EC 2.7.9.1). Catalysed by pyruvate, orthophosphate dikinase: ppdK (NG665_01005).
3. Phosphoenolpyruvate <=> Oxaloacetate. Reaction R00345. No gene is listed for this step.
4. Oxaloacetate <=> (S)-Malate. (S)-Malate + NAD+ <=> Oxaloacetate + NADH + H+ (R00342, EC 1.1.1.37). Catalysed by malate dehydrogenase: NG665_06260.
5. (S)-Malate <=> Fumarate. (S)-Malate <=> Fumarate + H2O (R01082, EC 4.2.1.2). Catalysed by fumarate hydratase, class II: NG665_06535.
6. Fumarate <=> Succinate. Quinone + Succinate <=> Hydroquinone + Fumarate (R02164, EC 1.3.5.1). Catalysed by succinate dehydrogenase flavoprotein subunit: NG665_06585; succinate dehydrogenase iron-sulfur subunit: NG665_06580; succinate dehydrogenase cytochrome b subunit: NG665_06590.
7. Succinate <=> Succinyl-CoA. ATP + Succinate + CoA <=> ADP + Orthophosphate + Succinyl-CoA (R00405, EC 6.2.1.5). Catalysed by succinyl-CoA synthetase alpha subunit: sucD (NG665_06295); succinyl-CoA synthetase beta subunit: sucC (NG665_06300).
8. Succinyl-CoA <=> 2-Oxoglutarate. Reaction R01197. No gene is listed for this step.
9. 2-Oxoglutarate <=> Isocitrate. Isocitrate + NADP+ <=> 2-Oxoglutarate + CO2 + NADPH + H+ (R00267, EC 1.1.1.42). Catalysed by isocitrate dehydrogenase: NG665_07135.
10. Isocitrate <=> cis-Aconitate. Isocitrate <=> cis-Aconitate + H2O (R01900, EC 4.2.1.3). Catalysed by aconitate hydratase A / 2-methylisocitrate dehydratase: acnA (NG665_03990).
11. cis-Aconitate <=> Citrate. Citrate <=> cis-Aconitate + H2O (R01325, EC 4.2.1.3). Catalysed by aconitate hydratase A / 2-methylisocitrate dehydratase: acnA.
12. Citrate <=> (3S)-Citryl-CoA. Reaction R01322. No gene is listed for this step.
13. (3S)-Citryl-CoA <=> Oxaloacetate + Acetyl-CoA. Reaction R00354. No gene is listed for this step.

## Reaction sequence 4 (genes listed for only part of it)
1. beta-D-Glucose 6-phosphate <=> D-Glucono-1,5-lactone 6-phosphate. Reaction R02736 or R10907. No gene is listed for this step.
2. D-Glucono-1,5-lactone 6-phosphate <=> 6-Phospho-D-gluconate. Reaction R02035. No gene is listed for this step.
3. 6-Phospho-D-gluconate <=> D-Ribulose 5-phosphate. Reaction R01528 or R10221. No gene is listed for this step.
4. D-Ribulose 5-phosphate <=> D-Xylulose 5-phosphate. Reaction R01529 (rpe), as in step 13 of reaction sequence 2.
5. From the product of step 3: D-Ribulose 5-phosphate <=> D-Ribose 5-phosphate. Reaction R01056 (NG665_02200), as in step 12 of reaction sequence 2.
6. D-Ribose 5-phosphate + D-Xylulose 5-phosphate <=> Sedoheptulose 7-phosphate + D-Glyceraldehyde 3-phosphate. Reaction R01641 (tkt), as in step 11 of reaction sequence 2.
7. Sedoheptulose 7-phosphate + D-Glyceraldehyde 3-phosphate <=> D-Erythrose 4-phosphate + D-Fructose 6-phosphate. Reaction R08575. No gene is listed for this step.
8. D-Erythrose 4-phosphate + D-Xylulose 5-phosphate <=> D-Fructose 6-phosphate + D-Glyceraldehyde 3-phosphate. Reaction R01067 (tkt), as in step 7 of reaction sequence 2.
9. D-Fructose 6-phosphate <=> alpha-D-Glucose 6-phosphate. alpha-D-Glucose 6-phosphate <=> D-Fructose 6-phosphate (R13199, EC 5.3.1.9). Catalysed by glucose-6-phosphate isomerase: pgi (NG665_06265).
10. alpha-D-Glucose 6-phosphate <=> beta-D-Glucose 6-phosphate (R02739, EC 5.3.1.9). Catalysed by glucose-6-phosphate isomerase: pgi.

## Further reactions
  Oxaloacetate + Acetyl-CoA <=> Citrate. Citrate + CoA <=> Acetyl-CoA + H2O + Oxaloacetate (R00351, EC 2.3.3.1). Catalysed by citrate synthase: NG665_07045.
  Isocitrate <=> Oxalosuccinate. Isocitrate + NADP+ <=> Oxalosuccinate + NADPH + H+ (R01899, EC 1.1.1.42). Catalysed by isocitrate dehydrogenase: NG665_07135.
  Oxalosuccinate <=> 2-Oxoglutarate. Oxalosuccinate <=> 2-Oxoglutarate + CO2 (R00268, EC 1.1.1.42). Catalysed by isocitrate dehydrogenase: NG665_07135.
  2-Oxoglutarate <=> L-Glutamate. L-Glutamate + NADP+ + H2O <=> 2-Oxoglutarate + Ammonia + NADPH + H+ (R00248, EC 1.4.1.4). Catalysed by glutamate dehydrogenase (NADP+): gdhA (NG665_00865).
  Glycine <=> L-Serine. 5,10-Methylenetetrahydrofolate + Glycine + H2O <=> Tetrahydrofolate + L-Serine (R00945, EC 2.1.2.1). Catalysed by glycine hydroxymethyltransferase: NG665_06225.
  2-Phospho-D-glycerate <=> Phosphoenolpyruvate. 2-Phospho-D-glycerate <=> Phosphoenolpyruvate + H2O (R00658, EC 4.2.1.11). Catalysed by enolase 1/2/3: eno (NG665_07450).
  trans-Cinnamate <=> cis-3-(3-Carboxyethenyl)-3,5-cyclohexadiene-1,2-diol. trans-Cinnamate + Oxygen + NADH + H+ <=> cis-3-(3-Carboxyethenyl)-3,5-cyclohexadiene-1,2-diol + NAD+ (R06783, EC 1.14.12.19). Catalysed by 3-phenylpropionate/trans-cinnamate dioxygenase ferredoxin component: NG665_04700.
  Formate + Tetrahydrofolate <=> 10-Formyltetrahydrofolate. Tetrahydrofolate + Formate + ATP <=> ADP + Orthophosphate + 10-Formyltetrahydrofolate (R00943, EC 6.3.4.3). Catalysed by formate--tetrahydrofolate ligase: NG665_03980.
  10-Formyltetrahydrofolate <=> 5,10-Methenyltetrahydrofolate. 5,10-Methenyltetrahydrofolate + H2O <=> 10-Formyltetrahydrofolate + H+ (R01655, EC 3.5.4.9). Catalysed by methylenetetrahydrofolate dehydrogenase (NADP+) / methenyltetrahydrofolate cyclohydrolase: NG665_06220.
  5,10-Methenyltetrahydrofolate <=> 5,10-Methylenetetrahydrofolate. 5,10-Methylenetetrahydrofolate + NADP+ <=> 5,10-Methenyltetrahydrofolate + NADPH (R01220, EC 1.5.1.5). Catalysed by methylenetetrahydrofolate dehydrogenase (NADP+) / methenyltetrahydrofolate cyclohydrolase: NG665_06220.
  (2R)-3-Sulfolactate <=> 3-Sulfopyruvate. (2R)-3-Sulfolactate + NAD+ <=> 3-Sulfopyruvate + NADH + H+ (R07136, EC 1.1.1.37). Catalysed by malate dehydrogenase: NG665_06260.
  D-Fructose 6-phosphate <=> D-Fructose 1,6-bisphosphate. ATP + D-Fructose 6-phosphate <=> ADP + D-Fructose 1,6-bisphosphate (R00756, EC 2.7.1.11). Catalysed by 6-phosphofructokinase 1: NG665_06275.
  (Z)-But-2-ene-1,2,3-tricarboxylate <=> (2S,3R)-3-Hydroxybutane-1,2,3-tricarboxylate. (2S,3R)-3-Hydroxybutane-1,2,3-tricarboxylate <=> (Z)-But-2-ene-1,2,3-tricarboxylate + H2O (R04425, EC 4.2.1.99). Catalysed by aconitate hydratase A / 2-methylisocitrate dehydratase: acnA.
  Pyruvate <=> Phosphoenolpyruvate. ATP + Pyruvate <=> ADP + Phosphoenolpyruvate (R00200, EC 2.7.1.40). Catalysed by pyruvate kinase: pyk (NG665_04525).
  Pyruvate <=> Acetyl-CoA. Pyruvate + CoA + NAD+ <=> Acetyl-CoA + CO2 + NADH + H+ (R00209, EC 1.2.1.104). Catalysed by pyruvate dehydrogenase E1 component: aceE (NG665_03625); dihydrolipoyl dehydrogenase: lpdA (NG665_03740); pyruvate dehydrogenase E2 component (dihydrolipoyllysine-residue acetyltransferase): sucB (NG665_03735).
  Pyruvate <=> Acetyl-CoA. Acetyl-CoA + Formate <=> CoA + Pyruvate (R00212, EC 2.3.1.54). Catalysed by formate C-acetyltransferase: pflB (NG665_02045).
  Oxaloacetate <=> Phosphoenolpyruvate. GTP + Oxaloacetate <=> GDP + Phosphoenolpyruvate + CO2 (R00431, EC 4.1.1.32). Catalysed by phosphoenolpyruvate carboxykinase (GTP): NG665_00855, NG665_02645.
  Oxaloacetate <=> Phosphoenolpyruvate. ITP + Oxaloacetate <=> IDP + Phosphoenolpyruvate + CO2 (R00726, EC 4.1.1.32). Catalysed by phosphoenolpyruvate carboxykinase (GTP): NG665_00855, NG665_02645.
  2-Oxoglutarate <=> Succinyl-CoA. 2-Oxoglutarate + CoA + NAD+ <=> Succinyl-CoA + CO2 + NADH + H+ (R08549, EC 1.2.1.105). Catalysed by dihydrolipoyl dehydrogenase: lpdA; multifunctional 2-oxoglutarate metabolism enzyme: NG665_01520.
  L-Glutamate <=> L-Glutamyl-tRNA(Glu). tRNA(Glu) + L-Glutamate + ATP <=> L-Glutamyl-tRNA(Glu) + Diphosphate + AMP (R05578, EC 6.1.1.17). Catalysed by glutamyl-tRNA synthetase: gluQRS (NG665_00740), gltX (NG665_05530).
  D-Fructose 6-phosphate <=> D-Fructose 1,6-bisphosphate. Diphosphate + D-Fructose 6-phosphate <=> Orthophosphate + D-Fructose 1,6-bisphosphate (R00764, EC 2.7.1.90). Catalysed by diphosphate-dependent phosphofructokinase: NG665_03800.
  D-Ribose 5-phosphate <=> 5-Phospho-alpha-D-ribose 1-diphosphate. ATP + D-Ribose 5-phosphate <=> AMP + 5-Phospho-alpha-D-ribose 1-diphosphate (R01049, EC 2.7.6.1). Catalysed by ribose-phosphate pyrophosphokinase: NG665_07470.
  L-Serine <=> O-Acetyl-L-serine. L-Serine + Acetyl-CoA <=> O-Acetyl-L-serine + CoA (R00586, EC 2.3.1.30). Catalysed by serine O-acetyltransferase: cysE (NG665_02205).
  Hydrogen sulfide + O-Acetyl-L-serine <=> Acetate + L-Cysteine. O-Acetyl-L-serine + Hydrogen sulfide <=> L-Cysteine + Acetate (R00897, EC 2.5.1.47). Catalysed by cysteine synthase: cysK (NG665_02210).
  L-Serine <=> 5,10-Methylenetetrahydromethanopterin. L-Serine + 5,6,7,8-Tetrahydromethanopterin <=> 5,10-Methylenetetrahydromethanopterin + Glycine + H2O (R09099, EC 2.1.2.1). Catalysed by glycine hydroxymethyltransferase: NG665_06225.
  2-Phospho-D-glycerate <=> 3-Phospho-D-glycerate (R01518, EC 5.4.2.11). Catalysed by 2,3-bisphosphoglycerate-dependent phosphoglycerate mutase: NG665_07905.
  alpha-D-Glucose 6-phosphate <=> beta-D-Fructose 6-phosphate (R02740, EC 5.3.1.9). Catalysed by glucose-6-phosphate isomerase: pgi.
  L-Aspartate 4-semialdehyde <=> (2S,4S)-4-Hydroxy-2,3,4,5-tetrahydrodipicolinate. L-Aspartate 4-semialdehyde + Pyruvate <=> (2S,4S)-4-Hydroxy-2,3,4,5-tetrahydrodipicolinate + H2O (R10147, EC 4.3.3.7). Catalysed by 4-hydroxy-tetrahydrodipicolinate synthase: NG665_04855.
  2-Oxohept-3-enedioate <=> 2,4-Dihydroxyhept-2-enedioate. 2-Oxohept-3-enedioate + H2O <=> 2,4-Dihydroxyhept-2-enedioate (R04132, EC 4.2.1.-). Catalysed by 2-oxo-hept-3-ene-1,7-dioate hydratase: NG665_07150.
  Ammonia <=> L-Glutamine. ATP + L-Glutamate + Ammonia <=> ADP + Orthophosphate + L-Glutamine (R00253, EC 6.3.1.2). Catalysed by glutamine synthetase: NG665_03705, glnA (NG665_03720).
  Hydrogen sulfide <=> Polysulfide. n Hydrogen sulfide + n Quinone <=> Polysulfide + n Hydroquinone (R10152, EC 1.8.5.4). Catalysed by sulfide:quinone oxidoreductase: NG665_03660.
  D-Fructose 1-phosphate <=> Glycerone phosphate. D-Fructose 1-phosphate <=> Glycerone phosphate + D-Glyceraldehyde (R02568, EC 4.1.2.13). Catalysed by fructose-bisphosphate aldolase, class II: fbaA.
  alpha-D-Glucose <=> beta-D-Glucose (R01602, EC 5.1.3.3). Catalysed by aldose 1-epimerase: NG665_05025.
  beta-D-Glucose <=> beta-D-Glucose 6-phosphate. ATP + beta-D-Glucose <=> ADP + beta-D-Glucose 6-phosphate (R01600, EC 2.7.1.2). Catalysed by glucokinase: NG665_00155, NG665_01425.
  beta-D-Glucose <=> beta-D-Glucose 6-phosphate. Polyphosphate + beta-D-Glucose <=> Polyphosphate + beta-D-Glucose 6-phosphate (R02187, EC 2.7.1.63). Catalysed by polyphosphate glucokinase: NG665_03690, NG665_06650.
  alpha-D-Glucose <=> alpha-D-Glucose 6-phosphate. ATP + alpha-D-Glucose <=> ADP + alpha-D-Glucose 6-phosphate (R01786, EC 2.7.1.2). Catalysed by glucokinase: NG665_00155, NG665_01425.
  alpha-D-Glucose <=> alpha-D-Glucose 6-phosphate. Polyphosphate + alpha-D-Glucose <=> Polyphosphate + alpha-D-Glucose 6-phosphate (R02189, EC 2.7.1.63). Catalysed by polyphosphate glucokinase: NG665_03690, NG665_06650.
  D-Glucose 1-phosphate <=> alpha-D-Glucose 6-phosphate (R00959, EC 5.4.2.2). Catalysed by phosphoglucomutase: pgm (NG665_00530).
  (S)-Lactate <=> Pyruvate. (S)-Lactate + NAD+ <=> Pyruvate + NADH + H+ (R00703, EC 1.1.1.27). Catalysed by L-lactate dehydrogenase: NG665_07145.
  D-Allose 6-phosphate <=> D-Allulose 6-phosphate (R09030, EC 5.3.1.6). Catalysed by ribose 5-phosphate isomerase B: NG665_02200.
  N-Succinyl-LL-2,6-diaminoheptanedioate <=> N-Succinyl-2-L-amino-6-oxoheptanedioate. N-Succinyl-LL-2,6-diaminoheptanedioate + 2-Oxoglutarate <=> N-Succinyl-2-L-amino-6-oxoheptanedioate + L-Glutamate (R04475, EC 2.6.1.17). Catalysed by acetylornithine/N-succinyldiaminopimelate aminotransferase: NG665_04830.
  Phenylpropanoate <=> cis-3-(Carboxy-ethyl)-3,5-cyclo-hexadiene-1,2-diol. Phenylpropanoate + Oxygen + NADH + H+ <=> cis-3-(Carboxy-ethyl)-3,5-cyclo-hexadiene-1,2-diol + NAD+ (R06782, EC 1.14.12.19). Catalysed by 3-phenylpropionate/trans-cinnamate dioxygenase ferredoxin component: NG665_04700.
  Methanesulfonic acid <=> Sulfite. Methanesulfonic acid + Reduced FMN + Oxygen <=> FMN + Sulfite + H2O + Formaldehyde (R10206, EC 1.14.14.34, 1.14.14.5). Catalysed by FMN reductase: NG665_03645.

Name of this pathway: Microbial metabolism in diverse environments - Arcanobacterium pinnipediorum
KEGG pathway apii01120
Class: Pathway map

## Modules complete in this genome
  Phosphate acetyltransferase-acetate kinase pathway, acetyl-CoA => acetate (M00579)
